178339.10 (emmamglass/ProbioticsAndWomensHealth): Valine, leucine and isoleucine degradation
Organism: Pauljensenia hongkongensis
5 reactions and 3 genes.
The model file names no subsystems; reactions are grouped by the subsystem or pathway that their identifiers have in BiGG, VMH, KEGG or MetaCyc, so a group may be only a fragment of its pathway.
Identifiers like fsl:EJO69_04790 are KEGG genes, often of other species, which seem to stand in for this genome's matching genes.

1. Isovaleryl-Coa Dehydrogenase, EC 1.3.8.4, 1.3.99.10, 1.3.99.3
   Isovaleryl-CoA + FAD <-> Dimethylacryloyl-CoA + FADH2  (cytosol)
   Genes: fsl:EJO69_04790 or gbi:PG2T_09165

2. 3-methyl-2-oxobutanoate dehydrogenase, 4-Methyl-2-oxopentanoate transforming, EC 1.2.4.4
   4MOP + TPP + H+ <-> 3-Methyl-1-hydroxybutyl-TPP + CO2  (cytosol)
   Genes: amy:ADJ76_05905

3. 3-methyl-2-oxobutanoate dehydrogenase, 3-Methyl-2-oxopentanoate transforming, EC 1.2.4.4
   3MOP + TPP + H+ <-> 2-Methyl-1-hydroxybutyl-TPP + CO2  (cytosol)
   Genes: amy:ADJ76_05905

4. 3-methyl-2-oxobutanoate dehydrogenase, 2-Methyl-1-hydroxypropyl-ThPP transforming, EC 1.2.4.4
   2-Methyl-1-hydroxypropyl-TPP + Lipoamide <-> TPP + S-(2-Methylpropionyl)-dihydrolipoamide  (cytosol)
   Genes: amy:ADJ76_05905

5. 3-methyl-2-oxobutanoate dehydrogenase, EC 1.2.4.4
   TPP + H+ + 3-Methyl-2-oxobutanoate <-> CO2 + 2-Methyl-1-hydroxypropyl-TPP  (cytosol)
   Genes: amy:ADJ76_05905

Genes: fsl:EJO69_04790, gbi:PG2T_09165, amy:ADJ76_05905